GCF_012317185.1 (pascalaldo/bigg_models_data): ATP-driven transport
Organism: an organism or community that the file does not name
13 reactions and 20 genes.
The model file names no subsystems; reactions are grouped by the subsystem or pathway that their identifiers have in BiGG, VMH, KEGG or MetaCyc, so a group may be only a fragment of its pathway.

reaction | equation | compartment | EC | gene rule | PMID
ARGabc: L-arginine transport via ABC system | L-Arginine [extracellular space] + ATP [cytosol] + H2O [cytosol] -> ADP [cytosol] + L-Arginine [cytosol] + H+ [cytosol] + Phosphate [cytosol] | several | 3.6.3.21 | CLOINNGCF_012317185_14395 or CLOINNGCF_012317185_19245 or CLOINNGCF_012317185_19250 or (CLOINNGCF_012317185_13495 and CLOINNGCF_012317185_13500 and CLOINNGCF_012317185_13505) | -
ASNabc: L-asparagine transport via ABC system | L-Asparagine [extracellular space] + ATP [cytosol] + H2O [cytosol] -> ADP [cytosol] + L-Asparagine [cytosol] + H+ [cytosol] + Phosphate [cytosol] | several | - | CLOINNGCF_012317185_14395 or CLOINNGCF_012317185_19245 or CLOINNGCF_012317185_19250 | -
GLYabc: Glycine transport via ABC system | ATP [cytosol] + Glycine [extracellular space] + H2O [cytosol] -> ADP [cytosol] + Glycine [cytosol] + H+ [cytosol] + Phosphate [cytosol] | several | - | CLOINNGCF_012317185_14395 or CLOINNGCF_012317185_19245 or CLOINNGCF_012317185_19250 | -
LYSabc: L-lysine transport via ABC system | ATP [cytosol] + H2O [cytosol] + L-Lysine [extracellular space] -> ADP [cytosol] + H+ [cytosol] + L-Lysine [cytosol] + Phosphate [cytosol] | several | 3.6.3.21 | CLOINNGCF_012317185_14395 or CLOINNGCF_012317185_19245 or CLOINNGCF_012317185_19250 | -
NAabc | ATP [cytosol] + H2O [cytosol] + Sodium [extracellular space] -> ADP [cytosol] + H+ [cytosol] + Sodium [cytosol] + Phosphate [cytosol] | several | - | CLOINNGCF_012317185_11120 or CLOINNGCF_012317185_13715 | -
NO3abc | ATP [cytosol] + H2O [cytosol] + Nitrate [extracellular space] -> ADP [cytosol] + H+ [cytosol] + Nitrate [cytosol] + Phosphate [cytosol] | several | - | CLOINNGCF_012317185_13350 or CLOINNGCF_012317185_14580 or (CLOINNGCF_012317185_03740 and CLOINNGCF_012317185_03745 and CLOINNGCF_012317185_03750) | -
PHEabc | ATP [cytosol] + H2O [cytosol] + L-Phenylalanine [extracellular space] -> ADP [cytosol] + H+ [cytosol] + L-Phenylalanine [cytosol] + Phosphate [cytosol] | several | - | CLOINNGCF_012317185_14395 or CLOINNGCF_012317185_19245 or CLOINNGCF_012317185_19250 | -
PPATabc | ATP [cytosol] + H2O [cytosol] + Phosphonate [extracellular space] -> ADP [cytosol] + H+ [cytosol] + Phosphate [cytosol] + Phosphonate [cytosol] | several | - | CLOINNGCF_012317185_15795 or CLOINNGCF_012317185_15810 | -
RAFFabc: Raffinose transport via ABC system (import) | ATP [cytosol] + H2O [cytosol] + Raffinose [extracellular space] -> ADP [cytosol] + H+ [cytosol] + Phosphate [cytosol] + Raffinose [cytosol] | several | - | - | -
SERabc: L-serine transport via ABC system | ATP [cytosol] + H2O [cytosol] + L-Serine [extracellular space] -> ADP [cytosol] + H+ [cytosol] + Phosphate [cytosol] + L-Serine [cytosol] | several | - | CLOINNGCF_012317185_14395 or CLOINNGCF_012317185_19245 or CLOINNGCF_012317185_19250 | -
THRabc: L-threonine transport via ABC system | ATP [cytosol] + H2O [cytosol] + L-Threonine [extracellular space] -> ADP [cytosol] + H+ [cytosol] + Phosphate [cytosol] + L-Threonine [cytosol] | several | - | CLOINNGCF_012317185_14395 or CLOINNGCF_012317185_19245 or CLOINNGCF_012317185_19250 or (CLOINNGCF_012317185_03270 and CLOINNGCF_012317185_03275 and CLOINNGCF_012317185_03280 and CLOINNGCF_012317185_03285 and CLOINNGCF_012317185_03290) | -
TRPabc | ATP [cytosol] + H2O [cytosol] + L-Tryptophan [extracellular space] -> ADP [cytosol] + H+ [cytosol] + Phosphate [cytosol] + L-Tryptophan [cytosol] | several | - | CLOINNGCF_012317185_14395 or CLOINNGCF_012317185_19245 or CLOINNGCF_012317185_19250 | -
TYRabc | ATP [cytosol] + H2O [cytosol] + L-Tyrosine [extracellular space] -> ADP [cytosol] + H+ [cytosol] + Phosphate [cytosol] + L-Tyrosine [cytosol] | several | - | CLOINNGCF_012317185_14395 or CLOINNGCF_012317185_19245 or CLOINNGCF_012317185_19250 | -

Genes: CLOINNGCF_012317185_14395, CLOINNGCF_012317185_19245, CLOINNGCF_012317185_19250, CLOINNGCF_012317185_13495, CLOINNGCF_012317185_13500, CLOINNGCF_012317185_13505, CLOINNGCF_012317185_11120, CLOINNGCF_012317185_13715, CLOINNGCF_012317185_13350, CLOINNGCF_012317185_14580, CLOINNGCF_012317185_03740, CLOINNGCF_012317185_03745, CLOINNGCF_012317185_03750, CLOINNGCF_012317185_15795, CLOINNGCF_012317185_15810, CLOINNGCF_012317185_03270, CLOINNGCF_012317185_03275, CLOINNGCF_012317185_03280, CLOINNGCF_012317185_03285, CLOINNGCF_012317185_03290